G_Nicotinate and nicotinamide metabolism in an organism or community that the file does not name
Subsystem of H. lacustris strain nies (asaldivar93/haematococcus_lacustris), a genome-scale metabolic model of an organism or community that the file does not name. It holds 7 reactions and 2 genes.
The model file names no subsystems; reactions are grouped by the subsystem or pathway that their identifiers have in BiGG, VMH, KEGG or MetaCyc, so a group may be only a fragment of its pathway.

1. deamido-NAD+:L-glutamine amido-ligase (AMP-forming)
   ATP + deamido-NAD(+) + L-glutamine + H2O => AMP + L-glutamate + H+ + NAD(+) + diphosphate  (cytoplasm)

2. NADP+ 2'-phosphohydrolase
   NAD(+) + phosphate => H2O + NADP(+)  (cytoplasm)

3. deamido-NAD+:L-glutamine amido-ligase (AMP-forming), chloroplast, EC 6.3.5.1
   ATP + deamido-NAD(+) + L-glutamine + H2O => AMP + L-glutamate + 2 H+ + NAD(+) + diphosphate  (chloroplast)

4. deamido-NAD+:ammonia ligase (AMP-forming), EC 6.3.1.5, 6.3.5.1
   ATP + deamido-NAD(+) + NH4(+) => AMP + H+ + NAD(+) + diphosphate  (cytoplasm)

5. nicotinamide phosphoribosyltransferase, EC 2.4.2.12
   beta-nicotinamide D-ribonucleotide + diphosphate <=> nicotinamide + 5-phospho-alpha-D-ribose 1-diphosphate  (cytoplasm)
   Genes: GFH11994.1

6. nicotinamide ribonucleotide phosphohydrolase, EC 3.1.3.-, 3.1.3.5
   H2O + beta-nicotinamide D-ribonucleotide => phosphate + beta-nicotinamide D-riboside  (cytoplasm)
   Genes: GFH07158.1

7. nicotinate D-ribonucleotide phosphohydrolase
   H2O + nicotinate beta-D-ribonucleotide <=> beta-D-ribosylnicotinate + phosphate  (cytoplasm)
   Genes: GFH07158.1